Pathway: Pentose and glucuronate interconversions - Xylella fastidiosa 9a5c
KEGG pathway xfa00040
Organism: Xylella fastidiosa 9a5c (Prokaryotes > Bacteria > other Gammaproteobacteria > Xylella)
The steps and any description are KEGG's general ones. This genome's genes are matched to them by orthology.
Class: Metabolism > Carbohydrate metabolism

Reactions
UDP-glucose <=> UDP-glucuronate. UDP-glucose + H2O + 2 NAD+ <=> UDP-glucuronate + 2 NADH + 2 H+ (R00286, EC 1.1.1.22). Catalysed by UDPglucose 6-dehydrogenase: XF_1606.
D-Glucose 1-phosphate => UDP-glucose. UTP + D-Glucose 1-phosphate <=> Diphosphate + UDP-glucose (R00289, EC 2.7.7.9). Catalysed by UTP--glucose-1-phosphate uridylyltransferase: XF_2432.
D-Ribulose 5-phosphate <=> D-Xylulose 5-phosphate (R01529, EC 5.1.3.1). Catalysed by ribulose-phosphate 3-epimerase: XF_0208.
